Bordetella pertussis Tohama I (ModelSEED/ProjectNotebooks): Alanine, aspartate and glutamate metabolism
Organism: Bordetella pertussis Tohama I
13 reactions and 20 genes.
The model file names no subsystems; reactions are grouped by the subsystem or pathway that their identifiers have in BiGG, VMH, KEGG or MetaCyc, so a group may be only a fragment of its pathway.

1. L-1-Pyrroline-5-carboxylate:NAD+ oxidoreductase (rxn00503), EC 1.5.1.12
   NAD + 1-Pyrroline-5-carboxylate + 2 H2O <-> L-Glutamate + NADH + H+  (cytosol)
   Genes: peg_371 or peg_2426

2. L-Glutamine:D-fructose-6-phosphate aminotransferase (hexose (rxn00555), EC 2.6.1.16
   L-Glutamine + D-fructose-6-phosphate <-> L-Glutamate + D-Glucosamine phosphate  (cytosol)
   Genes: peg_582

3. 4-Aminobutanoate:2-oxoglutarate aminotransferase (rxn01204), EC 2.6.1.19
   2-Oxoglutarate + GABA <-> L-Glutamate + 4-Oxobutanoate  (cytosol)
   Genes: peg_1729 or peg_2010

4. L-Glutamate:NAD+ oxidoreductase (deaminating) (rxn00182), EC 1.4.1.2, 1.4.1.3, 1.4.1.4
   L-Glutamate + NAD + H2O <-> 2-Oxoglutarate + NADH + H+ + NH3  (cytosol)
   Genes: peg_1633

5. L-Glutamate:NADP+ oxidoreductase (deaminating) (rxn00184), EC 1.4.1.3, 1.4.1.4
   L-Glutamate + NADP + H2O <-> 2-Oxoglutarate + NADPH + H+ + NH3  (cytosol)
   Genes: peg_1633 or peg_319

6. L-Aspartate:2-oxoglutarate aminotransferase (rxn00260), EC 2.6.1.1
   2-Oxoglutarate + L-Aspartate <-> Oxaloacetate + L-Glutamate  (cytosol)
   Genes: peg_486 or peg_3435 or peg_2458

7. L-Glutamate:ammonia ligase (ADP-forming) (rxn00187), EC 6.3.1.2
   L-Glutamate + ATP + NH3 -> L-Glutamine + H+ + Phosphate + ADP  (cytosol)
   Genes: peg_1407

8. L-aspartate:L-glutamine amido-ligase (AMP-forming) (rxn00416), EC 6.3.5.4
   L-Glutamine + ATP + L-Aspartate + H2O -> PPi + AMP + L-Glutamate + L-Asparagine  (cytosol)
   Genes: peg_2783

9. L-Glutamate:NADP+ oxidoreductase (transaminating) (rxn00085), EC 1.4.1.13
   2 L-Glutamate + NADP <-> L-Glutamine + 2-Oxoglutarate + NADPH + H+  (cytosol)
   Genes: peg_3326 and peg_3327

10. L-Asparagine amidohydrolase (rxn00342), EC 3.5.1.1, 3.5.1.38
   L-Asparagine + H2O -> NH3 + L-Aspartate  (cytosol)
   Genes: peg_3437

11. L-Citrulline:L-aspartate ligase (AMP-forming) (rxn01434), EC 6.3.4.5
   ATP + L-Aspartate + Citrulline <-> PPi + AMP + L-Argininosuccinate  (cytosol)
   Genes: peg_3122

12. N-(L-Argininosuccinate) arginie-lyase (rxn00802), EC 4.3.2.1
   L-Argininosuccinate <-> Fumarate + L-Arginine  (cytosol)
   Genes: peg_2383 or peg_3515

13. Succinate-semialdehyde:NADP+ oxidoreductase (rxn00509), EC 1.2.1.16, 1.2.1.79
   NADP + 4-Oxobutanoate + H2O <-> NADPH + Succinate + 2 H+  (cytosol)
   Genes: peg_1728 or peg_655